poly(ribitol phosphate) wall teichoic acid biosynthesis II (S. aureus) in an organism or community that the file does not name
Subsystem of output (mishakula-group/BioEMMA_article), a genome-scale metabolic model of an organism or community that the file does not name. It holds 5 reactions and 11 genes.

- H2O + ATP => Phosphate + H+ + ADP in the cytosol. ATP phosphohydrolase (protein-secreting) (EC 7.6.2.2), encoded by BJKHBEAE_02041 or BJKHBEAE_00548 or BJKHBEAE_01285 or BJKHBEAE_01399 or BJKHBEAE_01718 or BJKHBEAE_02882 or BJKHBEAE_03914 or BJKHBEAE_03972 or BJKHBEAE_04343.
- H2O + UDP-N-acetylglucosamine => UDP + N-Acetyl-D-mannosamine in the cytosol. UDP-N-acetyl-D-glucosamine 2-epimerase (EC 5.1.3.14), no gene assigned.
- UDP-N-acetylglucosamine <=> UDP-N-acetyl-D-mannosamine in the cytosol. UDP-N-acetyl-D-glucosamine 2-epimerase (EC 5.1.3.14), encoded by BJKHBEAE_03061.
- H2O + UDP-N-acetyl-D-mannosamine => UDP + N-Acetyl-D-mannosamine in the cytosol. N-acetyl-D-mannosamine N-acetylmannosaminohydrolase (EC 5.1.3.14), encoded by BJKHBEAE_03061.
- UDP-N-acetylglucosamine + Undecaprenylphosphate <=> UMP + Undecaprenyl diphospho N-acetyl-glucosamine in the cytosol. UDP-N-acetyl-D-glucosamine:undecaprenyl-phosphate N-acetyl-D-glucosamine phosphotransferase (EC 2.7.8.33), encoded by BJKHBEAE_03059.

Genes: BJKHBEAE_02041, BJKHBEAE_00548, BJKHBEAE_01285, BJKHBEAE_01399, BJKHBEAE_01718, BJKHBEAE_02882, BJKHBEAE_03914, BJKHBEAE_03972, BJKHBEAE_04343, BJKHBEAE_03061, BJKHBEAE_03059